propanoyl CoA degradation I in Pyramidobacter piscolens W5455
Subsystem of Generated by homology with MetaCyc database (JunGeng/Microbiota-D3), a genome-scale metabolic model of Pyramidobacter piscolens W5455. It holds 3 reactions and 4 genes.

1. propionyl-CoA carboxylase;propionyl CoA carboxylase, EC 6.4.1.3
   ATP + hydrogencarbonate + propanoyl-CoA <=> ADP + (S)-methylmalonyl-CoA + H+ + phosphate  (system)
   Genes: WP_009164850.1
   Rhea 23723; KEGG R01859

2. methylmalonyl-CoA epimerase;DL-methylmalonyl-CoA racemase;methylmalonyl CoA epimerase, EC 5.1.99.1
   (R)-methylmalonyl-CoA <=> (S)-methylmalonyl-CoA  (system)
   Genes: WP_040551190.1
   Rhea 20556; KEGG R02765

3. methylmalonyl-CoA mutase, EC 5.4.99.2
   (R)-methylmalonyl-CoA <=> succinyl-CoA  (system)
   Genes: WP_009163649.1 or WP_009163650.1
   Rhea 22891; KEGG R00833

Genes: WP_009164850.1, WP_009163649.1, WP_009163650.1, WP_040551190.1